EMBL GEMs Ochrobactrum anthropi ATCC 49188: Valine, leucine and isoleucine degradation
Organism: Ochrobactrum anthropi ATCC 49188
7 reactions and 5 genes.
The model file names no subsystems; reactions are grouped by the subsystem or pathway that their identifiers have in BiGG, VMH, KEGG or MetaCyc, so a group may be only a fragment of its pathway.

1. 3-hydroxyacyl-CoA dehydratase (3-hydroxyisobutyryl-CoA) (mitochondria) (ECOAH12), EC 4.2.1.17
   H2O + 2-Methylprop-2-enoyl-CoA => (S)-3-Hydroxyisobutyryl-CoA  (cytosol)

2. 2 Methylprop 2 enoyl CoA  2 Methylbut 2 enoyl CoA (ECOAH9ir), EC 4.2.1.17
   H2O + Trans-2-Methylbut-2-enoyl-CoA <=> (S)-3-Hydroxy-2-methylbutyryl-CoA  (cytosol)

3. 3 hydroxyacyl CoA dehydrogenase  2 Methylacetoacetyl CoA (HACD9), EC 1.1.1.35
   NAD+ + (S)-3-Hydroxy-2-methylbutyryl-CoA <=> H+ + NADH + 2-Methyl-3-acetoacetyl-CoA  (cytosol)

4. 2-Methylacetyl-CoA thiolase (MACCOAT), EC 2.3.1.9
   CoA + 2-Methyl-3-acetoacetyl-CoA => Acetyl-CoA + Propanoyl-CoA  (cytosol)
   Genes: WP_012091279.1

5. 2-oxoisovalerate dehydrogenase (acylating; 4-methyl-2-oxopentaoate) (OIVD1r), EC 1.2.1.25
   4-Methyl-2-oxopentanoate + CoA + NAD+ => CO2 + NADH + Isovaleryl-CoA  (cytosol)
   Genes: IR196_RS02935 [WP_010658750_1] and WP_012092949.1 and WP_012092950.1 and WP_012092951.1

6. 2-oxoisovalerate dehydrogenase (acylating; 3-methyl-2-oxobutanoate) (OIVD2), EC 1.2.1.25
   3-Methyl-2-oxobutanoate + CoA + NAD+ => CO2 + NADH + Isobutyryl-CoA  (cytosol)
   Genes: IR196_RS02935 [WP_010658750_1] and WP_012092949.1 and WP_012092950.1 and WP_012092951.1

7. 2-oxoisovalerate dehydrogenase (acylating; 3-methyl-2-oxopentanoate) (OIVD3), EC 1.2.1.25
   (S)-3-Methyl-2-oxopentanoate + CoA + NAD+ => CO2 + NADH + 2-Methylbutanoyl-CoA  (cytosol)
   Genes: IR196_RS02935 [WP_010658750_1] and WP_012092949.1 and WP_012092950.1 and WP_012092951.1

Genes: WP_012091279.1, IR196_RS02935, WP_012092949.1, WP_012092950.1, WP_012092951.1